Biosynthesis of nucleotide sugars - Shewanella putrefaciens CN-32
KEGG pathway spc01250
Organism: Shewanella putrefaciens CN-32 (Prokaryotes > Bacteria > other Gammaproteobacteria > Shewanella)
Projected from a reference pathway through KEGG orthologs, so not all of it need apply to this organism.
Class: Pathway map

UDP-MurNAc biosynthesis, Fru-6P => UDP-MurNAc (module M00995, complete in this genome):
1) D-Fructose 6-phosphate => D-Glucosamine 6-phosphate. L-Glutamine + D-Fructose 6-phosphate <=> L-Glutamate + D-Glucosamine 6-phosphate (R00768, EC 2.6.1.16). Catalysed by glutamine---fructose-6-phosphate transaminase (isomerizing): Sputcn32_1077, Sputcn32_3951.
2) D-Glucosamine 6-phosphate => alpha-D-Glucosamine 1-phosphate. alpha-D-Glucosamine 1-phosphate <=> D-Glucosamine 6-phosphate (R02060, EC 5.4.2.10). Catalysed by phosphoglucosamine mutase: Sputcn32_2839.
3) alpha-D-Glucosamine 1-phosphate => N-Acetyl-alpha-D-glucosamine 1-phosphate. Acetyl-CoA + alpha-D-Glucosamine 1-phosphate <=> CoA + N-Acetyl-alpha-D-glucosamine 1-phosphate (R05332, EC 2.3.1.157). Catalysed by bifunctional UDP-N-acetylglucosamine pyrophosphorylase / glucosamine-1-phosphate N-acetyltransferase: Sputcn32_3954.
4) N-Acetyl-alpha-D-glucosamine 1-phosphate => UDP-N-acetyl-alpha-D-glucosamine. UTP + N-Acetyl-alpha-D-glucosamine 1-phosphate <=> Diphosphate + UDP-N-acetyl-alpha-D-glucosamine (R00416, EC 2.7.7.23). Catalysed by bifunctional UDP-N-acetylglucosamine pyrophosphorylase / glucosamine-1-phosphate N-acetyltransferase: Sputcn32_3954.
5) UDP-N-acetyl-alpha-D-glucosamine => UDP-N-acetyl-3-(1-carboxyvinyl)-D-glucosamine. Phosphoenolpyruvate + UDP-N-acetyl-alpha-D-glucosamine <=> UDP-N-acetyl-3-(1-carboxyvinyl)-D-glucosamine + Orthophosphate (R00660, EC 2.5.1.7). Catalysed by UDP-N-acetylglucosamine 1-carboxyvinyltransferase: Sputcn32_0727.
6) UDP-N-acetyl-3-(1-carboxyvinyl)-D-glucosamine => UDP-N-acetylmuramate. UDP-N-acetylmuramate + NAD+ <=> UDP-N-acetyl-3-(1-carboxyvinyl)-D-glucosamine + NADH + H+ (R03191, EC 1.3.1.98). Catalysed by UDP-N-acetylmuramate dehydrogenase: Sputcn32_3776. Alternatively: UDP-N-acetylmuramate + NADP+ <=> UDP-N-acetyl-3-(1-carboxyvinyl)-D-glucosamine + NADPH + H+ (R03192, EC 1.3.1.98). Catalysed by UDP-N-acetylmuramate dehydrogenase: Sputcn32_3776.

CMP-KDO biosynthesis, ribulose-5P => CMP-KDO (module M00063, complete in this genome):
1) D-Ribulose 5-phosphate => D-Arabinose 5-phosphate. D-Arabinose 5-phosphate <=> D-Ribulose 5-phosphate (R01530, EC 5.3.1.13). Catalysed by arabinose-5-phosphate isomerase: Sputcn32_0720.
2) D-Arabinose 5-phosphate => 3-Deoxy-D-manno-octulosonate 8-phosphate. 3-Deoxy-D-manno-octulosonate 8-phosphate + Orthophosphate <=> Phosphoenolpyruvate + D-Arabinose 5-phosphate + H2O (R03254, EC 2.5.1.55). Catalysed by 2-dehydro-3-deoxyphosphooctonate aldolase (KDO 8-P synthase): Sputcn32_0809.
3) 3-Deoxy-D-manno-octulosonate 8-phosphate => 3-Deoxy-D-manno-octulosonate. 3-Deoxy-D-manno-octulosonate 8-phosphate + H2O <=> 3-Deoxy-D-manno-octulosonate + Orthophosphate (R03350, EC 3.1.3.45). Catalysed by 3-deoxy-D-manno-octulosonate 8-phosphate phosphatase (KDO 8-P phosphatase): Sputcn32_0719.
4) 3-Deoxy-D-manno-octulosonate => CMP-3-deoxy-D-manno-octulosonate. CTP + 3-Deoxy-D-manno-octulosonate <=> Diphosphate + CMP-3-deoxy-D-manno-octulosonate (R03351, EC 2.7.7.38). Catalysed by 3-deoxy-manno-octulosonate cytidylyltransferase (CMP-KDO synthetase): Sputcn32_2127.

dTDP-L-Rha biosynthesis, Glc-1P => dTDP-L-Rha (module M00793, complete in this genome):
1) D-Glucose 1-phosphate => dTDP-glucose. dTTP + D-Glucose 1-phosphate <=> Diphosphate + dTDP-glucose (R02328, EC 2.7.7.24). Catalysed by glucose-1-phosphate thymidylyltransferase: Sputcn32_2539.
2) dTDP-glucose => dTDP-4-oxo-6-deoxy-D-glucose. dTDP-glucose <=> dTDP-4-oxo-6-deoxy-D-glucose + H2O (R06513, EC 4.2.1.46). Catalysed by dTDP-glucose 4,6-dehydratase: Sputcn32_2540.
3) dTDP-4-oxo-6-deoxy-D-glucose <=> dTDP-4-dehydro-beta-L-rhamnose (R06514, EC 5.1.3.13). Catalysed by dTDP-4-dehydrorhamnose 3,5-epimerase: Sputcn32_2537, Sputcn32_3890.
4) dTDP-4-dehydro-beta-L-rhamnose => dTDP-L-rhamnose. dTDP-L-rhamnose + NADP+ <=> dTDP-4-dehydro-beta-L-rhamnose + NADPH + H+ (R02777, EC 1.1.1.133). Catalysed by dTDP-4-dehydrorhamnose reductase: Sputcn32_2538, Sputcn32_3891.

UDP-MurNAc biosynthesis, anhMurNAc => UDP-MurNAc (module M00996, complete in this genome):
1) 1,6-Anhydro-N-acetyl-beta-muramate => N-Acetylmuramic acid 6-phosphate. ATP + 1,6-Anhydro-N-acetyl-beta-muramate + H2O <=> ADP + N-Acetylmuramic acid 6-phosphate (R12755, EC 2.7.1.170). Catalysed by anhydro-N-acetylmuramic acid kinase: Sputcn32_1126.
2) N-Acetylmuramic acid 6-phosphate => N-Acetylmuramate. N-Acetylmuramic acid 6-phosphate + H2O <=> N-Acetylmuramate + Orthophosphate (R11785, EC 3.1.3.105). Catalysed by N-acetyl-D-muramate 6-phosphate phosphatase: Sputcn32_2072.
3) N-Acetylmuramate => N-Acetylmuramic acid alpha-1-phosphate. N-Acetylmuramate + ATP <=> N-Acetylmuramic acid alpha-1-phosphate + ADP (R11024, EC 2.7.1.221). Catalysed by N-acetylmuramate 1-kinase: Sputcn32_0993.
4) N-Acetylmuramic acid alpha-1-phosphate => UDP-N-acetylmuramate. N-Acetylmuramic acid alpha-1-phosphate + UTP <=> UDP-N-acetylmuramate + Diphosphate (R11025, EC 2.7.7.99). Catalysed by N-acetyl-alpha-D-muramate 1-phosphate uridylyltransferase: Sputcn32_0994.

UDP-Galf biosynthesis, UDP-Glc => UDP-Galf (module M01004, complete in this genome):
1) UDP-glucose <=> UDP-alpha-D-galactose (R00291, EC 5.1.3.2). Catalysed by UDP-glucose 4-epimerase: Sputcn32_1384.
2) UDP-alpha-D-galactose <=> UDP-alpha-D-galactofuranose (R00505, EC 5.4.99.9). Catalysed by UDP-galactopyranose mutase: Sputcn32_3894.

ADP-LDmanHep biosynthesis, sedoheptulose-7P => ADP-LDmanHep (module M00064, partly present):
1) Sedoheptulose 7-phosphate <=> D-glycero-beta-D-manno-Heptose 7-phosphate (R05645, EC 5.3.1.28). Catalysed by D-sedoheptulose 7-phosphate isomerase: Sputcn32_3694.
2) D-glycero-beta-D-manno-Heptose 7-phosphate => D-glycero-beta-D-manno-Heptose 1,7-bisphosphate. ATP + D-glycero-beta-D-manno-Heptose 7-phosphate <=> ADP + D-glycero-beta-D-manno-Heptose 1,7-bisphosphate (R05646, EC 2.7.1.167). Catalysed by D-beta-D-heptose 7-phosphate kinase / D-beta-D-heptose 1-phosphate adenosyltransferase: Sputcn32_3069.
3) D-glycero-beta-D-manno-Heptose 1,7-bisphosphate => D-glycero-beta-D-manno-Heptose 1-phosphate. D-glycero-beta-D-manno-Heptose 1,7-bisphosphate + H2O <=> D-glycero-beta-D-manno-Heptose 1-phosphate + Orthophosphate (R05647, EC 3.1.3.82). Catalysed by D-glycero-D-manno-heptose 1,7-bisphosphate phosphatase: Sputcn32_2353.
4) D-glycero-beta-D-manno-Heptose 1-phosphate => ADP-D-glycero-beta-D-manno-heptose. ATP + D-glycero-beta-D-manno-Heptose 1-phosphate <=> Diphosphate + ADP-D-glycero-beta-D-manno-heptose (R05644, EC 2.7.7.70). Catalysed by D-beta-D-heptose 7-phosphate kinase / D-beta-D-heptose 1-phosphate adenosyltransferase: Sputcn32_3069.
5) ADP-D-glycero-beta-D-manno-heptose => ADP-L-glycero-beta-D-manno-heptose. Reaction R05176. No gene is listed for this step.

UDP-Glc biosynthesis, Glc => UDP-Glc (module M00549, partly present):
1) alpha-D-Glucose => alpha-D-Glucose 6-phosphate. Reaction R01786 or R02189. No gene is listed for this step.
2) alpha-D-Glucose 6-phosphate => D-Glucose 1-phosphate. D-Glucose 1-phosphate <=> alpha-D-Glucose 6-phosphate (R00959, EC 5.4.2.2). Catalysed by phosphoglucomutase: Sputcn32_1882.
3) D-Glucose 1-phosphate => UDP-glucose. UTP + D-Glucose 1-phosphate <=> Diphosphate + UDP-glucose (R00289, EC 2.7.7.9). Catalysed by UTP--glucose-1-phosphate uridylyltransferase: Sputcn32_1385.

GDP-DDmanHep biosynthesis, sedoheptulose-7P => GDP-DDmanHep (module M01028, partly present):
1) Sedoheptulose 7-phosphate <=> D-glycero-alpha-D-manno-Heptose 7-phosphate (R09769, EC 5.3.1.28). Catalysed by D-sedoheptulose 7-phosphate isomerase: Sputcn32_3694.
2) D-glycero-alpha-D-manno-Heptose 7-phosphate => D-glycero-alpha-D-manno-Heptose 1,7-bisphosphate. Reaction R09770. No gene is listed for this step.
3) D-glycero-alpha-D-manno-Heptose 1,7-bisphosphate => D-glycero-alpha-D-manno-Heptose 1-phosphate. D-glycero-alpha-D-manno-Heptose 1,7-bisphosphate + H2O <=> D-glycero-alpha-D-manno-Heptose 1-phosphate + Orthophosphate (R09771, EC 3.1.3.83). Catalysed by D-glycero-D-manno-heptose 1,7-bisphosphate phosphatase: Sputcn32_2353.
4) D-glycero-alpha-D-manno-Heptose 1-phosphate => GDP-D-glycero-alpha-D-manno-heptose. Reaction R09772. No gene is listed for this step.

Further reactions:
* UDP-N-acetyl-alpha-D-glucosamine => UDP-2-acetamido-2,6-dideoxy-beta-L-arabino-hexos-4-ulose. UDP-N-acetyl-alpha-D-glucosamine <=> UDP-2-acetamido-2,6-dideoxy-beta-L-arabino-hexos-4-ulose + H2O (R09697, EC 4.2.1.115). Catalysed by UDP-N-acetylglucosamine 4,6-dehydratase: Sputcn32_2629.
* UDP-N-acetyl-alpha-D-glucosamine => UDP-2-acetamido-4-dehydro-2,6-dideoxyglucose. UDP-N-acetyl-alpha-D-glucosamine <=> UDP-2-acetamido-4-dehydro-2,6-dideoxyglucose + H2O (R10266, EC 4.2.1.135). Catalysed by UDP-N-acetylglucosamine 4,6-dehydratase: Sputcn32_2527.
* Pseudaminic acid => CMP-pseudaminic acid. Pseudaminic acid + CTP <=> CMP-pseudaminic acid + Diphosphate (R09843, EC 2.7.7.81). Catalysed by pseudaminic acid cytidylyltransferase: Sputcn32_2627.
* D-Mannose 6-phosphate <=> D-Mannose 1-phosphate (R01818, EC 5.4.2.8). Catalysed by phosphomannomutase: Sputcn32_1454.
* alpha-D-Galactose => alpha-D-Galactose 1-phosphate. ATP + alpha-D-Galactose <=> ADP + alpha-D-Galactose 1-phosphate (R01092, EC 2.7.1.6). Catalysed by galactokinase: Sputcn32_3249.
* D-Glucose 1-phosphate => ADP-glucose. ATP + D-Glucose 1-phosphate <=> Diphosphate + ADP-glucose (R00948, EC 2.7.7.27). Catalysed by glucose-1-phosphate adenylyltransferase: Sputcn32_1251.
* alpha-D-Glucose 6-phosphate <=> D-Fructose 6-phosphate (R13199, EC 5.3.1.9). Catalysed by glucose-6-phosphate isomerase: Sputcn32_1048.
* UDP-L-arabinose <=> UDP-L-arabinofuranose (R09009, EC 5.4.99.9). Catalysed by UDP-galactopyranose mutase: Sputcn32_3894.
* N-Acetyl-D-glucosamine => N-Acetyl-alpha-D-glucosamine 1-phosphate. N-Acetyl-D-glucosamine + ATP <=> N-Acetyl-alpha-D-glucosamine 1-phosphate + ADP (R08968, EC 2.7.1.162, 2.7.1.-). Catalysed by N-acetylmuramate 1-kinase: Sputcn32_0993.
* D-Fructose => D-Fructose 6-phosphate. ATP + D-Fructose <=> ADP + D-Fructose 6-phosphate (R00760, EC 2.7.1.4). Catalysed by fructokinase: Sputcn32_1371.

Modules complete in this genome:
* CMP-KDO biosynthesis, ribulose-5P => CMP-KDO (M00063)
* dTDP-L-Rha biosynthesis, Glc-1P => dTDP-L-Rha (M00793)
* UDP-GlcNAc biosynthesis, prokaryotes, Fru-6P => UDP-GlcNAc (M00909)
* UDP-MurNAc biosynthesis, Fru-6P => UDP-MurNAc (M00995)
* UDP-MurNAc biosynthesis, anhMurNAc => UDP-MurNAc (M00996)
* UDP-Galf biosynthesis, UDP-Glc => UDP-Galf (M01004)
